# Metabolic pathways - Sphingomonas sp. CL5.1 (part 8 of 8)
KEGG pathway spcl01100
Organism: Sphingomonas sp. CL5.1 (Prokaryotes > Bacteria > Alphaproteobacteria > Sphingomonas)
Projected from a reference pathway through KEGG orthologs, so not all of it need apply to this organism.

[Further reactions]
- R-S-Cysteinylglycine <=> S-Substituted L-cysteine. R-S-Cysteinylglycine + H2O <=> S-Substituted L-cysteine + Glycine (R04951, EC 3.4.11.1, 3.4.11.2). Catalysed by leucyl aminopeptidase: F9288_10455, F9288_16020; aminopeptidase N: pepN.
- Glutathione disulfide <=> Glutathione. 2 Glutathione + NADP+ <=> Glutathione disulfide + NADPH + H+ (R00115, EC 1.8.1.7). Catalysed by glutathione reductase (NADPH): gorA (F9288_17965).
- Glutathione disulfide <=> Glutathione. Hydrogen peroxide + 2 Glutathione <=> Glutathione disulfide + 2 H2O (R00274, EC 1.11.1.9). Catalysed by glutathione peroxidase: F9288_16480.
- Glutathione disulfide <=> Glutathione. 2 Glutathione + ROOH <=> Glutathione disulfide + H2O + ROH (R12578, EC 1.11.1.27). Catalysed by glutaredoxin/glutathione-dependent peroxiredoxin: F9288_16210.
- (R)-2,3-Dihydroxypropane-1-sulfonate <=> (2R)-3-Sulfolactate. (R)-2,3-Dihydroxypropane-1-sulfonate + 2 NAD+ + H2O <=> (2R)-3-Sulfolactate + 2 NADH + 2 H+ (R09545, EC 1.1.1.308). Catalysed by sulfopropanediol 3-dehydrogenase: hisD (F9288_09015).
- Nitroalkane <=> Nitrite. Ethylnitronate + Oxygen + Reduced FMN <=> Acetaldehyde + Nitrite + FMN + H2O (R00025, EC 1.13.12.16). Catalysed by nitronate monooxygenase: F9288_02695, F9288_11300, F9288_11805, F9288_12270.
- 4-Carboxy-4-hydroxy-2-oxoadipate <=> Oxaloacetate. 4-Carboxy-4-hydroxy-2-oxoadipate <=> Oxaloacetate + Pyruvate (R00350, EC 4.1.3.17). Catalysed by 4-hydroxy-4-methyl-2-oxoglutarate aldolase: ligK.
- 4-Hydroxy-2-oxoglutarate <=> Glyoxylate. 4-Hydroxy-2-oxoglutarate <=> Pyruvate + Glyoxylate (R00470, EC 4.1.3.42). Catalysed by 2-dehydro-3-deoxyphosphogluconate aldolase / (4S)-4-hydroxy-2-oxoglutarate aldolase: eda.
- L-Asparagine <=> L-Aspartate. L-Asparagine + H2O <=> L-Aspartate + Ammonia (R00485, EC 3.5.1.1). Catalysed by L-asparaginase: F9288_15760.
- Nitrile <=> Ammonia. Nitrile + 2 H2O <=> Carboxylate + Ammonia (R00540, EC 3.5.5.1). Catalysed by nitrilase: F9288_11070, F9288_17155.
- L-Asparagine <=> L-Aspartate. ATP + L-Aspartate + L-Glutamine + H2O <=> AMP + Diphosphate + L-Asparagine + L-Glutamate (R00578, EC 6.3.5.4). Catalysed by asparagine synthase (glutamine-hydrolysing): F9288_10540.
- ITP <=> IMP. ITP + H2O <=> IMP + Diphosphate (R00720, EC 3.6.1.66). Catalysed by XTP/dITP diphosphohydrolase: rdgB; nucleoside triphosphate diphosphatase: mazG.
- ITP <=> IDP. ATP + IDP <=> ADP + ITP (R00722, EC 2.7.4.6). Catalysed by nucleoside-diphosphate kinase: ndk.
- Ethanol <=> Acetaldehyde. Ethanol + NAD+ <=> Acetaldehyde + NADH + H+ (R00754, EC 1.1.1.1). Catalysed by S-(hydroxymethyl)glutathione dehydrogenase / alcohol dehydrogenase: F9288_04240, F9288_19385; alcohol dehydrogenase, propanol-preferring: F9288_06085.
- Mannitol <=> D-Fructose. Mannitol + NAD+ <=> D-Fructose + NADH + H+ (R00868, EC 1.1.1.67). Catalysed by mannitol 2-dehydrogenase: F9288_09425.
- Dolichyl phosphate D-mannose <=> GDP-mannose + Dolichyl phosphate. GDP-mannose + Dolichyl phosphate <=> GDP + Dolichyl phosphate D-mannose (R01009, EC 2.4.1.83). Catalysed by dolichol-phosphate mannosyltransferase: F9288_07195.
- ADP-ribose <=> D-Ribose 5-phosphate. ADP-ribose + H2O <=> AMP + D-Ribose 5-phosphate (R01054, EC 3.6.1.13, 3.6.1.-). Catalysed by ADP-ribose diphosphatase: F9288_00210.
- Butanal <=> Butanoyl-CoA. Butanal + CoA + NAD+ <=> Butanoyl-CoA + NADH + H+ (R01172, EC 1.2.1.10). Catalysed by acetaldehyde dehydrogenase: F9288_17105, F9288_18415, F9288_18800.
- O-Acetyl-L-homoserine <=> L-Homocysteine. O-Acetyl-L-homoserine + Hydrogen sulfide <=> L-Homocysteine + Acetate (R01287, EC 2.5.1.49). Catalysed by O-acetylhomoserine (thiol)-lyase: F9288_18000.
- Acyl-[acyl-carrier protein] <=> trans-2,3-Dehydroacyl-[acyl-carrier protein]. Acyl-[acyl-carrier protein] + NADP+ <=> trans-2,3-Dehydroacyl-[acyl-carrier protein] + NADPH + H+ (R01404, EC 1.3.1.10). Catalysed by enoyl-[acyl-carrier protein] reductase I: fabI.
- Cob(I)alamin <=> Cobamide coenzyme. ATP + Cob(I)alamin <=> Triphosphate + Cobamide coenzyme (R01492, EC 2.5.1.17). Catalysed by cob(I)alamin adenosyltransferase: F9288_03800.
- Deoxycytidine <=> dCMP. dCMP + H2O <=> Deoxycytidine + Orthophosphate (R01664, EC 3.1.3.5). Catalysed by 5'/3'-nucleotidase: surE.
- Pyridoxal <=> Pyridoxamine. Pyridoxamine + H2O + Oxygen <=> Pyridoxal + Ammonia + Hydrogen peroxide (R01710, EC 1.4.3.5). Catalysed by pyridoxamine 5'-phosphate oxidase: pdxH.
- Pyridoxal <=> Pyridoxine. Pyridoxine + Oxygen <=> Pyridoxal + Hydrogen peroxide (R01711, EC 1.4.3.5). Catalysed by pyridoxamine 5'-phosphate oxidase: pdxH.
- (R)-S-Lactoylglutathione <=> (R)-Lactate. (R)-S-Lactoylglutathione + H2O <=> Glutathione + (R)-Lactate (R01736, EC 3.1.2.6). Catalysed by hydroxyacylglutathione hydrolase: gloB (F9288_02700), F9288_03970.
- O-Acetyl-L-homoserine <=> L-Homoserine. Acetyl-CoA + L-Homoserine <=> CoA + O-Acetyl-L-homoserine (R01776, EC 2.3.1.31). Catalysed by homoserine O-acetyltransferase/O-succinyltransferase: F9288_04695, F9288_05355.
- O-Acetyl-L-homoserine <=> L-Homocysteine. O-Acetyl-L-homoserine + Thiosulfate + Thioredoxin + H+ <=> L-Homocysteine + Sulfite + Thioredoxin disulfide + Acetate (R02026). Catalysed by O-acetylhomoserine (thiol)-lyase: F9288_18000.
- Imidazole-4-acetaldehyde <=> Imidazole-4-acetate. Imidazole-4-acetaldehyde + NAD+ + H2O <=> Imidazole-4-acetate + NADH + H+ (R04065, EC 1.2.1.3). Catalysed by aldehyde dehydrogenase (NAD+): F9288_01115, F9288_03655, F9288_07655, F9288_08010, F9288_11775, F9288_11870, F9288_12140, F9288_13805, F9288_13910.
- N-Methylhistamine <=> Methylimidazole acetaldehyde. N-Methylhistamine + H2O + Oxygen <=> Methylimidazole acetaldehyde + Ammonia + Hydrogen peroxide (R04674, EC 1.4.3.4). Catalysed by monoamine oxidase: F9288_12640.
- Nicotinamide-beta-riboside <=> Nicotinamide D-ribonucleotide. Nicotinamide D-ribonucleotide + H2O <=> Nicotinamide-beta-riboside + Orthophosphate (R02323, EC 3.1.3.5). Catalysed by 5'/3'-nucleotidase: surE.
- Nicotinamide D-ribonucleotide <=> NAD+. NAD+ + H2O <=> AMP + Nicotinamide D-ribonucleotide (R00103, EC 3.6.1.22, 3.6.1.9). Catalysed by NAD+ diphosphatase: nudC; nucleoside triphosphate diphosphatase: mazG.
- Nicotinamide D-ribonucleotide <=> NAD+. ATP + Nicotinamide D-ribonucleotide <=> Diphosphate + NAD+ (R00137, EC 2.7.7.18). Catalysed by nicotinate-nucleotide adenylyltransferase: F9288_17720.
- Nicotinamide D-ribonucleotide <=> Nicotinate D-ribonucleotide. Nicotinamide D-ribonucleotide + H2O <=> Nicotinate D-ribonucleotide + Ammonia (R02322, EC 3.5.1.42). Catalysed by nicotinamide-nucleotide amidase: F9288_14885.
- Deoxycytidine <=> Deoxyuridine. Deoxycytidine + H2O <=> Deoxyuridine + Ammonia (R02485, EC 3.5.4.5). Catalysed by cytidine deaminase: F9288_08150.
- Deoxyuridine <=> dUMP. ATP + Deoxyuridine <=> ADP + dUMP (R02099, EC 2.7.1.21). Catalysed by thymidine kinase: F9288_20525.
- Deoxyuridine <=> dUMP. dUMP + H2O <=> Deoxyuridine + Orthophosphate (R02102, EC 3.1.3.5). Catalysed by 5'/3'-nucleotidase: surE.
- (R)-S-Lactoylglutathione <=> Methylglyoxal. (R)-S-Lactoylglutathione <=> Glutathione + Methylglyoxal (R02530, EC 4.4.1.5). Catalysed by lactoylglutathione lyase: F9288_02690.
- beta-D-Fructose 6-phosphate <=> alpha-D-Glucose 6-phosphate. alpha-D-Glucose 6-phosphate <=> beta-D-Fructose 6-phosphate (R02740, EC 5.3.1.9). Catalysed by glucose-6-phosphate isomerase: pgi.
- 3-Oxoacyl-[acyl-carrier protein] <=> (3R)-3-Hydroxyacyl-[acyl-carrier protein]. (3R)-3-Hydroxyacyl-[acyl-carrier protein] + NADP+ <=> 3-Oxoacyl-[acyl-carrier protein] + NADPH + H+ (R02767, EC 1.1.1.100). Catalysed by 3-oxoacyl-[acyl-carrier protein] reductase: F9288_03700, F9288_06365, F9288_08660, F9288_10065, fabG, F9288_16980.
- (3R)-3-Hydroxyacyl-[acyl-carrier protein] <=> trans-2,3-Dehydroacyl-[acyl-carrier protein]. (3R)-3-Hydroxyacyl-[acyl-carrier protein] <=> trans-2,3-Dehydroacyl-[acyl-carrier protein] + H2O (R10208, EC 4.2.1.59). Catalysed by 3-hydroxyacyl-[acyl-carrier-protein] dehydratase: fabZ.
- UDP-N-acetylmuramoyl-L-alanine <=> UDP-N-acetylmuramoyl-L-alanyl-D-glutamate. ATP + UDP-N-acetylmuramoyl-L-alanine + D-Glutamate <=> ADP + Orthophosphate + UDP-N-acetylmuramoyl-L-alanyl-D-glutamate (R02783, EC 6.3.2.9). Catalysed by UDP-N-acetylmuramoylalanine--D-glutamate ligase: murD (F9288_21035).
- UDP-N-acetylmuramoyl-L-alanyl-gamma-D-glutamyl-L-lysine <=> UDPMurNAc(oyl-L-Ala-D-gamma-Glu-L-Lys-D-Ala-D-Ala). ATP + UDP-N-acetylmuramoyl-L-alanyl-gamma-D-glutamyl-L-lysine + D-Alanyl-D-alanine <=> ADP + Orthophosphate + UDPMurNAc(oyl-L-Ala-D-gamma-Glu-L-Lys-D-Ala-D-Ala) (R04573, EC 6.3.2.10). Catalysed by UDP-N-acetylmuramoyl-tripeptide--D-alanyl-D-alanine ligase: F9288_21045.
- UDPMurNAc(oyl-L-Ala-D-gamma-Glu-L-Lys-D-Ala-D-Ala) <=> MurAc(oyl-L-Ala-D-gamma-Glu-L-Lys-D-Ala-D-Ala)-diphospho-undecaprenol. UDPMurNAc(oyl-L-Ala-D-gamma-Glu-L-Lys-D-Ala-D-Ala) + di-trans,poly-cis-Undecaprenyl phosphate <=> UMP + MurAc(oyl-L-Ala-D-gamma-Glu-L-Lys-D-Ala-D-Ala)-diphospho-undecaprenol (R05629, EC 2.7.8.13). Catalysed by phospho-N-acetylmuramoyl-pentapeptide-transferase: F9288_21040.
- MurAc(oyl-L-Ala-D-gamma-Glu-L-Lys-D-Ala-D-Ala)-diphospho-undecaprenol <=> Undecaprenyl-diphospho-N-acetylmuramoyl-(N-acetylglucosamine)-L-alanyl-gamma-D-glutamyl-L-lysyl-D-alanyl-D-alanine. MurAc(oyl-L-Ala-D-gamma-Glu-L-Lys-D-Ala-D-Ala)-diphospho-undecaprenol + UDP-N-acetyl-alpha-D-glucosamine <=> Undecaprenyl-diphospho-N-acetylmuramoyl-(N-acetylglucosamine)-L-alanyl-gamma-D-glutamyl-L-lysyl-D-alanyl-D-alanine + UDP (R05662, EC 2.4.1.227). Catalysed by UDP-N-acetylglucosamine--N-acetylmuramyl-(pentapeptide) pyrophosphoryl-undecaprenol N-acetylglucosamine transferase: murG.
- XTP <=> Xanthosine 5'-phosphate. XTP + H2O <=> Xanthosine 5'-phosphate + Diphosphate (R02720, EC 3.6.1.66). Catalysed by XTP/dITP diphosphohydrolase: rdgB.
- 5-Hydroxyindoleacetaldehyde <=> Serotonin. Serotonin + H2O + Oxygen <=> 5-Hydroxyindoleacetaldehyde + Ammonia + Hydrogen peroxide (R02908, EC 1.4.3.4). Catalysed by monoamine oxidase: F9288_12640.
- Pantetheine <=> Pantetheine 4'-phosphate. ATP + Pantetheine <=> ADP + Pantetheine 4'-phosphate (R02971, EC 2.7.1.33). Catalysed by type III pantothenate kinase: F9288_14505.
- UDP-N-acetylmuramoyl-L-alanine <=> UDP-N-acetylmuramate. ATP + UDP-N-acetylmuramate + L-Alanine <=> ADP + Orthophosphate + UDP-N-acetylmuramoyl-L-alanine (R03193, EC 6.3.2.8). Catalysed by UDP-N-acetylmuramate--alanine ligase: F9288_02665, F9288_21020.
- 4-Trimethylammoniobutanal <=> 4-Trimethylammoniobutanoate. 4-Trimethylammoniobutanal + NAD+ + H2O <=> 4-Trimethylammoniobutanoate + NADH + H+ (R03283, EC 1.2.1.3). Catalysed by aldehyde dehydrogenase (NAD+): F9288_01115, F9288_03655, F9288_07655, F9288_08010, F9288_11775, F9288_11870, F9288_12140, F9288_13805, F9288_13910.
- 2-Carboxy-2,5-dihydro-5-oxofuran-2-acetate <=> 3-Carboxy-cis,cis-muconate (R03307, EC 5.5.1.2). Catalysed by 3-carboxy-cis,cis-muconate cycloisomerase: F9288_01405.
- 3-Carboxy-cis,cis-muconate <=> 3,4-Dihydroxybenzoate. 3,4-Dihydroxybenzoate + Oxygen <=> 3-Carboxy-cis,cis-muconate (R01631, EC 1.13.11.3). Catalysed by protocatechuate 3,4-dioxygenase, alpha subunit: pcaG (F9288_01410); protocatechuate 3,4-dioxygenase, beta subunit: pcaH (F9288_01415).
- 3-(2,3-Dihydroxyphenyl)propanoate <=> 2-Hydroxy-6-oxonona-2,4-diene-1,9-dioate. 3-(2,3-Dihydroxyphenyl)propanoate + Oxygen <=> 2-Hydroxy-6-oxonona-2,4-diene-1,9-dioate (R04376, EC 1.13.11.16). Catalysed by 2,3-dihydroxyphenylpropionate 1,2-dioxygenase: F9288_11860.
- 2-Carboxy-2,5-dihydro-5-oxofuran-2-acetate <=> 2-Oxo-2,3-dihydrofuran-5-acetate. 2-Carboxy-2,5-dihydro-5-oxofuran-2-acetate <=> 2-Oxo-2,3-dihydrofuran-5-acetate + CO2 (R03470, EC 4.1.1.44). Catalysed by 4-carboxymuconolactone decarboxylase: F9288_00455, F9288_08050, F9288_12800, F9288_14045; 3-oxoadipate enol-lactonase / 4-carboxymuconolactone decarboxylase: pcaD.
- 3'-AMP <=> Adenosine. 3'-AMP + H2O <=> Adenosine + Orthophosphate (R01562, EC 3.1.3.6). Catalysed by 5'/3'-nucleotidase: surE.
- 3'-UMP <=> Uridine. 3'-UMP + H2O <=> Uridine + Orthophosphate (R01877, EC 3.1.3.6). Catalysed by 5'/3'-nucleotidase: surE.
- Carbamate <=> Carbamoyl phosphate. ATP + Carbamate <=> ADP + Carbamoyl phosphate (R01395, EC 6.3.5.5). Catalysed by carbamoyl-phosphate synthase large subunit: carB; carbamoyl-phosphate synthase small subunit: carA.
- D-Allose 6-phosphate <=> D-Allulose 6-phosphate (R09030, EC 5.3.1.6). Catalysed by ribose 5-phosphate isomerase B: rpiB.
- L-Selenocysteine <=> L-Alanine + Hydrogen selenide. L-Selenocysteine + Reduced acceptor <=> Hydrogen selenide + L-Alanine + Acceptor (R03599, EC 4.4.1.16). Catalysed by cysteine desulfurase / selenocysteine lyase: F9288_20325.
- Aminoacetone <=> Methylglyoxal. Aminoacetone + H2O + Oxygen <=> Methylglyoxal + Ammonia + Hydrogen peroxide (R02529, EC 1.4.3.21, 1.4.3.4). Catalysed by monoamine oxidase: F9288_12640; primary-amine oxidase: F9288_01215.
- Phylloquinone <=> Phylloquinol. Phylloquinone + NADH + H+ <=> Phylloquinol + NAD+ (R03816, EC 1.6.5.2). Catalysed by NAD(P)H dehydrogenase (quinone): F9288_18280; NAD(P)H dehydrogenase (quinone): wrbA.
- Glutaminyl-tRNA <=> L-Glutamyl-tRNA(Gln). Glutaminyl-tRNA + L-Glutamate + Orthophosphate + ADP <=> L-Glutamyl-tRNA(Gln) + L-Glutamine + ATP + H2O (R03905, EC 6.3.5.7). Catalysed by aspartyl-tRNA(Asn)/glutamyl-tRNA(Gln) amidotransferase subunit A: gatA (F9288_11125); aspartyl-tRNA(Asn)/glutamyl-tRNA(Gln) amidotransferase subunit B: gatB (F9288_11135); aspartyl-tRNA(Asn)/glutamyl-tRNA(Gln) amidotransferase subunit C: gatC (F9288_11120).
- 3'-CMP <=> Cytidine. 3'-CMP + H2O <=> Cytidine + Orthophosphate (R02370, EC 3.1.3.6). Catalysed by 5'/3'-nucleotidase: surE.
- 3-Hydroxyisovaleryl-CoA <=> 3-Methylcrotonyl-CoA. 3-Hydroxyisovaleryl-CoA <=> 3-Methylcrotonyl-CoA + H2O (R04137, EC 4.2.1.17). Catalysed by enoyl-CoA hydratase: F9288_04915, F9288_11945, F9288_12075.
- Globoside <=> alpha-D-Galactosyl-(1->4)-beta-D-galactosyl-(1->4)-beta-D-glucosyl-(1<->1)-ceramide. alpha-D-Galactosyl-(1->4)-beta-D-galactosyl-(1->4)-beta-D-glucosyl-(1<->1)-ceramide + N-Acetyl-D-galactosamine <=> Globoside + H2O (R04184, EC 3.2.1.52). Catalysed by hexosaminidase: F9288_01885, F9288_06940.
- (2S,3S)-3-Hydroxy-2-methylbutanoyl-CoA <=> 2-Methylbut-2-enoyl-CoA. (2S,3S)-3-Hydroxy-2-methylbutanoyl-CoA <=> 2-Methylbut-2-enoyl-CoA + H2O (R04204, EC 4.2.1.17). Catalysed by enoyl-CoA hydratase: F9288_04915, F9288_11945, F9288_12075.
- 2-Methylbut-2-enoyl-CoA <=> (S)-2-Methylbutanoyl-CoA. (S)-2-Methylbutanoyl-CoA + Acceptor <=> 2-Methylbut-2-enoyl-CoA + Reduced acceptor (R03172, EC 1.3.8.7). Catalysed by acyl-CoA dehydrogenase: F9288_03695, F9288_06025, F9288_06295, F9288_06795, F9288_09790, F9288_11780, F9288_11840, F9288_12330, F9288_13660, F9288_13820, F9288_15095, F9288_19390, F9288_20810.
- 2-Hydroxy-2-hydropyrone-4,6-dicarboxylate <=> 2-Pyrone-4,6-dicarboxylate. 2-Hydroxy-2-hydropyrone-4,6-dicarboxylate + NAD+ <=> 2-Pyrone-4,6-dicarboxylate + NADH + H+ (R04278, EC 1.1.1.312). Catalysed by 2-hydroxy-4-carboxymuconate semialdehyde hemiacetal dehydrogenase: F9288_07890.
- 2-Pyrone-4,6-dicarboxylate <=> (1E)-4-Oxobut-1-ene-1,2,4-tricarboxylate. 2-Pyrone-4,6-dicarboxylate + H2O <=> (1E)-4-Oxobut-1-ene-1,2,4-tricarboxylate (R04277, EC 3.1.1.57). Catalysed by 2-pyrone-4,6-dicarboxylate lactonase: F9288_07930.
- (1E)-4-Oxobut-1-ene-1,2,4-tricarboxylate <=> (1E,3E)-4-Hydroxybuta-1,3-diene-1,2,4-tricarboxylate (R07839, EC 5.3.2.8). Catalysed by 4-oxalomesaconate tautomerase: F9288_07925.
- 2-Hydroxy-2-hydropyrone-4,6-dicarboxylate <=> 2-Pyrone-4,6-dicarboxylate. 2-Hydroxy-2-hydropyrone-4,6-dicarboxylate + NADP+ <=> 2-Pyrone-4,6-dicarboxylate + NADPH + H+ (R04279, EC 1.1.1.312). Catalysed by 2-hydroxy-4-carboxymuconate semialdehyde hemiacetal dehydrogenase: F9288_07890.
- 4-Carboxy-4-hydroxy-2-oxoadipate <=> (1E)-4-Oxobut-1-ene-1,2,4-tricarboxylate. 4-Carboxy-4-hydroxy-2-oxoadipate <=> (1E)-4-Oxobut-1-ene-1,2,4-tricarboxylate + H2O (R04478, EC 4.2.1.83). Catalysed by 4-oxalmesaconate hydratase: F9288_07905.
- N-Acetyl-D-galactosaminyl-(N-acetylneuraminyl)-D-galactosyl-D-glucosylceramide <=> GM3. N-Acetyl-D-galactosaminyl-(N-acetylneuraminyl)-D-galactosyl-D-glucosylceramide + H2O <=> GM3 + N-Acetyl-D-galactosamine (R04586, EC 3.2.1.52). Catalysed by hexosaminidase: F9288_01885, F9288_06940.
- 3-(3-Hydroxyphenyl)propanoic acid <=> 3-(2,3-Dihydroxyphenyl)propanoate. 3-(3-Hydroxyphenyl)propanoic acid + Oxygen + NADH + H+ <=> 3-(2,3-Dihydroxyphenyl)propanoate + H2O + NAD+ (R06786, EC 1.14.13.127). Catalysed by 3-(3-hydroxy-phenyl)propionate hydroxylase: F9288_11875.
- Phenylpropanoate <=> cis-3-(Carboxy-ethyl)-3,5-cyclo-hexadiene-1,2-diol. Phenylpropanoate + Oxygen + NADH + H+ <=> cis-3-(Carboxy-ethyl)-3,5-cyclo-hexadiene-1,2-diol + NAD+ (R06782, EC 1.14.12.19). Catalysed by 3-phenylpropionate/trans-cinnamate dioxygenase ferredoxin reductase component: F9288_04245, F9288_11825.
- 5-Hydroxyindoleacetaldehyde <=> 5-Hydroxyindoleacetate. 5-Hydroxyindoleacetaldehyde + NAD+ + H2O <=> 5-Hydroxyindoleacetate + H+ + NADH (R04903, EC 1.2.1.3). Catalysed by aldehyde dehydrogenase (NAD+): F9288_01115, F9288_03655, F9288_07655, F9288_08010, F9288_11775, F9288_11870, F9288_12140, F9288_13805, F9288_13910.
- 5-Hydroxykynurenamine <=> 4,6-Dihydroxyquinoline. 5-Hydroxykynurenamine + H2O + Oxygen <=> 4,6-Dihydroxyquinoline + Ammonia + Hydrogen peroxide + H2O (R04908, EC 1.4.3.4). Catalysed by monoamine oxidase: F9288_12640.
- L-Selenocystathionine <=> Selenohomocysteine. L-Selenocystathionine + H2O <=> Selenohomocysteine + Ammonia + Pyruvate (R04941, EC 4.4.1.13). Catalysed by cysteine-S-conjugate beta-lyase: metC.
- Selenohomocysteine <=> L-Selenomethionine. Selenohomocysteine + 5-Methyltetrahydropteroyltri-L-glutamate <=> L-Selenomethionine + Tetrahydropteroyltri-L-glutamate (R09365, EC 2.1.1.13, 2.1.1.14). Catalysed by 5-methyltetrahydrofolate--homocysteine methyltransferase: F9288_10335, metH; 5-methyltetrahydropteroyltriglutamate--homocysteine methyltransferase: F9288_06825, metE.
- L-Selenomethionine <=> Methaneselenol. L-Selenomethionine + H2O <=> Methaneselenol + Ammonia + 2-Oxobutanoate (R04770, EC 4.4.1.11). Catalysed by methionine-gamma-lyase: F9288_02710.
- L-Selenomethionine <=> Selenomethionyl-tRNA(Met). ATP + L-Selenomethionine + tRNA(Met) <=> AMP + Diphosphate + Selenomethionyl-tRNA(Met) (R04773, EC 6.1.1.10). Catalysed by methionyl-tRNA synthetase: F9288_15945.
- GA2 <=> Lactosylceramide. GA2 + H2O <=> Lactosylceramide + N-Acetyl-D-galactosamine (R03492, EC 3.2.1.52). Catalysed by hexosaminidase: F9288_01885, F9288_06940.
- Guanosine 3'-phosphate <=> Guanosine. Guanosine 3'-phosphate + H2O <=> Guanosine + Orthophosphate (R02148, EC 3.1.3.6). Catalysed by 5'/3'-nucleotidase: surE.
- trans-3-Chloroacrylic acid <=> trans-3-Chloroallyl aldehyde. trans-3-Chloroallyl aldehyde + H2O <=> trans-3-Chloroacrylic acid + 2 H+ (R05237, EC 1.2.1.3). Catalysed by aldehyde dehydrogenase (NAD+): F9288_01115, F9288_03655, F9288_07655, F9288_08010, F9288_11775, F9288_11870, F9288_12140, F9288_13805, F9288_13910.
- trans-3-Chloroallyl aldehyde <=> trans-3-Chloro-2-propene-1-ol. trans-3-Chloro-2-propene-1-ol + NAD+ <=> trans-3-Chloroallyl aldehyde + NADH + H+ (R05233, EC 1.1.1.1). Catalysed by S-(hydroxymethyl)glutathione dehydrogenase / alcohol dehydrogenase: F9288_04240, F9288_19385; alcohol dehydrogenase, propanol-preferring: F9288_06085.
- trans-3-Chloro-2-propene-1-ol <=> trans-1,3-Dichloropropene. trans-1,3-Dichloropropene + H2O <=> trans-3-Chloro-2-propene-1-ol + Hydrochloric acid (R05367, EC 3.8.1.5). Catalysed by haloalkane dehalogenase: F9288_18360.
- cis-3-Chloroacrylic acid <=> cis-3-Chloroallyl aldehyde. cis-3-Chloroallyl aldehyde + H2O <=> cis-3-Chloroacrylic acid + 2 H+ (R05238, EC 1.2.1.3). Catalysed by aldehyde dehydrogenase (NAD+): F9288_01115, F9288_03655, F9288_07655, F9288_08010, F9288_11775, F9288_11870, F9288_12140, F9288_13805, F9288_13910.
- cis-3-Chloroallyl aldehyde <=> cis-3-Chloro-2-propene-1-ol. cis-3-Chloro-2-propene-1-ol + NAD+ <=> cis-3-Chloroallyl aldehyde + NADH + H+ (R05234, EC 1.1.1.1). Catalysed by S-(hydroxymethyl)glutathione dehydrogenase / alcohol dehydrogenase: F9288_04240, F9288_19385; alcohol dehydrogenase, propanol-preferring: F9288_06085.
- cis-3-Chloro-2-propene-1-ol <=> cis-1,3-Dichloropropene. cis-1,3-Dichloropropene + H2O <=> cis-3-Chloro-2-propene-1-ol + Hydrochloric acid (R05368, EC 3.8.1.5). Catalysed by haloalkane dehalogenase: F9288_18360.
- Chloroacetic acid <=> Chloroacetaldehyde. Chloroacetaldehyde + NAD+ + H2O <=> Chloroacetic acid + NADH + H+ (R05286, EC 1.2.1.3). Catalysed by aldehyde dehydrogenase (NAD+): F9288_01115, F9288_03655, F9288_07655, F9288_08010, F9288_11775, F9288_11870, F9288_12140, F9288_13805, F9288_13910.
- 2-Chloroethanol <=> 1,2-Dichloroethane. 1,2-Dichloroethane + H2O <=> 2-Chloroethanol + Hydrochloric acid (R05284, EC 3.8.1.5). Catalysed by haloalkane dehalogenase: F9288_18360.
- Chloroacetic acid <=> Glycolate. Chloroacetic acid + H2O <=> Glycolate + Hydrochloric acid (R05287, EC 3.8.1.2). Catalysed by 2-haloacid dehalogenase: F9288_01390.
- Adipyl-CoA <=> 5-Carboxy-2-pentenoyl-CoA. Adipyl-CoA + FAD <=> 5-Carboxy-2-pentenoyl-CoA + FADH2 (R06943, EC 1.3.99.-). Catalysed by acyl-CoA dehydrogenase: F9288_06610.
- cis-2-Chloro-4-carboxymethylenebut-2-en-1,4-olide <=> 2-Chloromaleylacetate. cis-2-Chloro-4-carboxymethylenebut-2-en-1,4-olide + H2O <=> 2-Chloromaleylacetate (R05511, EC 3.1.1.45). Catalysed by carboxymethylenebutenolidase: F9288_05100.
- L-Allothreonine <=> Glycine. L-Allothreonine <=> Glycine + Acetaldehyde (R06171, EC 4.1.2.48). Catalysed by threonine aldolase: F9288_01245, F9288_01455.
- 4'-Hydroxyacetophenone <=> 4-Hydroxyphenyl acetate. 4'-Hydroxyacetophenone + NADPH + H+ + Oxygen <=> 4-Hydroxyphenyl acetate + NADP+ + H2O (R06892, EC 1.14.13.84). Catalysed by 4-hydroxyacetophenone monooxygenase: F9288_11940.
- 4-Fluoromuconolactone <=> 2-Maleylacetate. 4-Fluoromuconolactone + H2O <=> 2-Maleylacetate + Hydrofluoric acid (R08121, EC 3.1.1.45). Catalysed by carboxymethylenebutenolidase: F9288_05100.
- Linamarin <=> Acetone cyanohydrin. Linamarin + H2O <=> Acetone cyanohydrin + beta-D-Glucose (R10040, EC 3.2.1.21). Catalysed by beta-glucosidase: F9288_01895; beta-glucosidase: F9288_01880, F9288_10930.
- Furfural <=> 2-Furoate. Furfural + H2O + Oxygen <=> 2-Furoate + Hydrogen peroxide (R10212). Catalysed by 5-(hydroxymethyl)furfural/furfural oxidase: F9288_10040.
- (S)-2-Aminobutanoate <=> 2-Oxobutanoate. (S)-2-Aminobutanoate + 2-Oxoglutarate <=> 2-Oxobutanoate + L-Glutamate (R10991, EC 2.6.1.42). Catalysed by branched-chain amino acid aminotransferase: F9288_10760.
- (S)-2-Aminobutanoate <=> gamma-L-Glutamyl-L-2-aminobutyrate. ATP + L-Glutamate + (S)-2-Aminobutanoate <=> ADP + Orthophosphate + gamma-L-Glutamyl-L-2-aminobutyrate (R10993, EC 6.3.2.2). Catalysed by glutamate---cysteine ligase: F9288_19740.
- gamma-L-Glutamyl-L-2-aminobutyrate <=> Ophthalmate. ATP + gamma-L-Glutamyl-L-2-aminobutyrate + Glycine <=> ADP + Orthophosphate + Ophthalmate (R10994, EC 6.3.2.3). Catalysed by glutathione synthase: gshB.
- Acyl-[acyl-carrier protein] <=> Acyl phosphate. Acyl-[acyl-carrier protein] + Orthophosphate <=> Acyl phosphate + Acyl-carrier protein (R12240, EC 2.3.1.274). Catalysed by phosphate acyltransferase: plsX (F9288_04720).
- Daidzin <=> Daidzein. Daidzin + H2O <=> Daidzein + beta-D-Glucose (R13051, EC 3.2.1.21). Catalysed by beta-glucosidase: F9288_01895; beta-glucosidase: F9288_01880, F9288_10930.
- Acyl-[acyl-carrier protein] + Malonyl-[acyl-carrier protein] <=> 3-Oxoacyl-[acyl-carrier protein] + CO2 + Acyl-carrier protein (R02768, EC 2.3.1.179). Catalysed by 3-oxoacyl-[acyl-carrier-protein] synthase II: fabF.
- 1,3,4,6-Tetrachloro-1,4-cyclohexadiene + H2O <=> 2,4,5-Trichloro-2,5-cyclohexadiene-1-ol + Hydrochloric acid (R05369, EC 3.8.1.5). Catalysed by haloalkane dehalogenase: F9288_18360.
- 2,4,5-Trichloro-2,5-cyclohexadiene-1-ol + H2O <=> 2,5-Dichloro-2,5-cyclohexadiene-1,4-diol + Hydrochloric acid (R05370, EC 3.8.1.5). Catalysed by haloalkane dehalogenase: F9288_18360.

[Other genes on the map]
- ccoN (F9288_06660): (Genbank) cytochrome-c oxidase, cbb3-type subunit I [K00404; EC 7.1.1.9]
- ccoO (F9288_06665): (Genbank) cytochrome-c oxidase, cbb3-type subunit II [K00405]
- ccoP (F9288_06675): (Genbank) cytochrome-c oxidase, cbb3-type subunit III [K00406]
- F9288_17290: c-type cytochrome [K00406]
- F9288_06670: cbb3-type cytochrome c oxidase subunit 3 [K00407]
- petA (F9288_20795): (Genbank) ubiquinol-cytochrome c reductase iron-sulfur subunit [K00411; EC 7.1.1.8]
- F9288_20790: cytochrome b [K00412]
- F9288_20785: cytochrome c1 [K00413]
- cydX (F9288_09525): (Genbank) cytochrome bd-I oxidase subunit CydX [K00424; EC 7.1.1.7]
- F9288_18610: SgcJ/EcaC family oxidoreductase [K01822; EC 5.3.3.1]
- F9288_10370: F0F1 ATP synthase subunit A [K02108]
- F9288_10380: ATPase [K02109]
- F9288_10385: F0F1 ATP synthase subunit B [K02109]
- F9288_10375: F0F1 ATP synthase subunit C [K02110]
- F9288_04995: F0F1 ATP synthase subunit alpha [K02111; EC 7.1.2.2, 7.2.2.1]
- atpD (F9288_05005): (Genbank) F0F1 ATP synthase subunit beta [K02112; EC 7.1.2.2, 7.2.2.1]
- F9288_04990: F0F1 ATP synthase subunit delta [K02113]
- F9288_05010: ATP synthase F1 subunit epsilon [K02114]
- F9288_05000: F0F1 ATP synthase subunit gamma [K02115]
- F9288_03785: cytochrome c oxidase assembly protein [K02258]
- ctaD (F9288_03210): (Genbank) cytochrome c oxidase subunit I [K02274; EC 7.1.1.9]
- coxB (F9288_03215): (Genbank) cytochrome c oxidase subunit II [K02275; EC 7.1.1.9]
- F9288_03780: cytochrome c oxidase subunit 3 [K02276; EC 7.1.1.9]
- cyoC (F9288_20855): (Genbank) cytochrome o ubiquinol oxidase subunit III [K02299]
- cyoD (F9288_20850): (Genbank) cytochrome o ubiquinol oxidase subunit IV [K02300]
- F9288_21055: penicillin-binding protein 2 [K03587; EC 3.4.16.4]
- mtgA (F9288_15520): (Genbank) monofunctional biosynthetic peptidoglycan transglycosylase [K03814; EC 2.4.99.28]
- F9288_05290: PBP1A family penicillin-binding protein [K05366; EC 2.4.99.28, 3.4.16.4]
- F9288_19560: PBP1A family penicillin-binding protein [K05366; EC 2.4.99.28, 3.4.16.4]
- pbpC (F9288_05560): (Genbank) penicillin-binding protein 1C [K05367; EC 2.4.99.28]
- mrdA (F9288_14245): (Genbank) penicillin-binding protein 2 [K05515; EC 3.4.16.4]
- F9288_15930: D-alanyl-D-alanine carboxypeptidase [K07258; EC 3.4.16.4]
- F9288_02555: M15 family metallopeptidase [K07260; EC 3.4.17.14]
- F9288_03740: cytochrome c family protein [K08738]
- F9288_20685: cytochrome c family protein [K08738]
- F9288_16680: alpha-glucosidase [K15922; EC 3.2.1.199]
- F9288_06395: aldehyde dehydrogenase family protein [K25072; EC 1.2.99.10, 1.2.99.-]
- F9288_16715: LLM class flavin-dependent oxidoreductase [K26058; EC 1.14.14.181]
- F9288_11575: NAD(P)H-binding protein [K28561; EC 1.-.-.-]

[Modules complete in this genome]
- Valine/isoleucine biosynthesis, pyruvate => valine / 2-oxobutanoate => isoleucine (M00019)
- Serine biosynthesis, glycerate-3P => serine (M00020)
- Cysteine biosynthesis, serine => cysteine (M00021)
- Shikimate pathway, phosphoenolpyruvate + erythrose-4P => chorismate (M00022)
- Tryptophan biosynthesis, chorismate => tryptophan (M00023)
- Histidine biosynthesis, PRPP => histidine (M00026)
- Ornithine biosynthesis, glutamate => ornithine (M00028)
- De novo purine biosynthesis, PRPP + glutamine => IMP (M00048)
- Adenine ribonucleotide biosynthesis, IMP => ADP,ATP (M00049)
- Guanine ribonucleotide biosynthesis, IMP => GDP,GTP (M00050)
- Pyrimidine ribonucleotide biosynthesis, UMP => UDP/UTP,CDP/CTP (M00052)
- Cytochrome c oxidase, cbb3-type (M00156)
- Deoxyribonucleotide biosynthesis, ADP/GDP/CDP/UDP => dATP/dGTP/dCTP/dUTP (M00053)
- beta-Oxidation, acyl-CoA synthesis (M00086)
- Cytochrome bd ubiquinol oxidase (M00153)
- Histidine degradation, histidine => N-formiminoglutamate => glutamate (M00045)
- NADH:quinone oxidoreductase, prokaryotes (M00144)
- Succinate dehydrogenase, prokaryotes (M00149)
- Citrate cycle, first carbon oxidation, oxaloacetate => 2-oxoglutarate (M00010)
- Citrate cycle, second carbon oxidation, 2-oxoglutarate => oxaloacetate (M00011)
- Glyoxylate cycle (M00012)
- Glycolysis, core module involving three-carbon compounds (M00002)
- Gluconeogenesis, oxaloacetate => fructose-6P (M00003)
- Pentose phosphate pathway (Pentose phosphate cycle) (M00004)
- PRPP biosynthesis, ribose-5P => PRPP (M00005)
- Pentose phosphate pathway, oxidative phase, glucose-6P => ribulose-5P (M00006)
- NAD biosynthesis, aspartate => quinolinate => NAD (M00115)
- Glutathione biosynthesis, glutamate => glutathione (M00118)
- Pentose phosphate pathway, non-oxidative phase, fructose-6P => ribose-5P (M00007)
- Entner-Doudoroff pathway, glucose-6P => glyceraldehyde-3P + pyruvate (M00008)
- Citrate cycle (TCA cycle, Krebs cycle) (M00009)
- Proline biosynthesis, glutamate => proline (M00015)
- Lysine biosynthesis, succinyl-DAP pathway, aspartate => lysine (M00016)
- Threonine biosynthesis, aspartate => homoserine => threonine (M00018)
- Coenzyme A biosynthesis, pantothenate => CoA (M00120)
- Biotin biosynthesis, pimeloyl-ACP/CoA => biotin (M00123)
- Propanoyl-CoA metabolism, propanoyl-CoA => succinyl-CoA (M00741)
- Cytochrome bc1 complex respiratory unit (M00151)
- Cytochrome c oxidase, prokaryotes (M00155)
- UDP-Glc biosynthesis, Glc => UDP-Glc (M00549)
- Glycine cleavage system (M00621)
- Cytochrome o ubiquinol oxidase (M00417)
- Isoleucine biosynthesis, threonine => 2-oxobutanoate => isoleucine (M00570)
- F-type ATPase, prokaryotes and chloroplasts (M00157)
- Leucine biosynthesis, 2-oxoisovalerate => 2-oxoisocaproate (M00432)
- Fatty acid biosynthesis, initiation (M00082)
- Fatty acid biosynthesis, elongation (M00083)
- CAM (Crassulacean acid metabolism), dark (M00168)
- Pyruvate oxidation, pyruvate => acetyl-CoA (M00307)
- beta-Oxidation (M00087)
- Phosphatidylethanolamine (PE) biosynthesis, PA => PS => PE (M00093)
- CAM (Crassulacean acid metabolism), light (M00169)
- Heme biosynthesis, animals and fungi, glycine => heme (M00868)
- Arginine biosynthesis, ornithine => arginine (M00844)
- dTDP-L-Rha biosynthesis, Glc-1P => dTDP-L-Rha (M00793)
- Lipoic acid biosynthesis, plants and bacteria, octanoyl-ACP => dihydrolipoyl-E2/H (M00881)
- Molybdenum cofactor biosynthesis, GTP => molybdenum cofactor (M00880)
- Pyrimidine deoxyribonucleotide biosynthesis, UDP => dTTP (M00938)
- Proline degradation, proline => glutamate (M00970)
- UDP-GlcNAc biosynthesis, prokaryotes, Fru-6P => UDP-GlcNAc (M00909)
- UDP-MurNAc biosynthesis, Fru-6P => UDP-MurNAc (M00995)
- UDP-GlcA/GalA biosynthesis, UDP-Glc => UDP-GlcA => UDP-GalA (M00999)
- UDP-ManNAcA biosynthesis, UDP-GlcNAc => UDP-ManNAcA (M01014)
- Methylcitrate cycle (M00982)
- GDP-Man biosynthesis, Fru-6P => GDP-Man (M01000)
